Methionine and cysteine metabolism in Klebsiella pneumoniae subsp pneumoniae KPNIH16
Subsystem of AGORA2 Klebsiella pneumoniae subsp pneumoniae KPNIH16, a genome-scale metabolic model of Klebsiella pneumoniae subsp pneumoniae KPNIH16, version 2.01. It holds 36 reactions and 56 genes.
Reactions are grouped by the subsystem they have in other AGORA2 strains.

1. 2-Hydroxy-3-keto-5-methylthiopentenyl-1-phosphate isomerase, EC 5.3.2.5
   2-Hydroxy-3-keto-5-methylthiopentenyl-1-phosphate → 2,3-diketo-5-methylthio-1-phosphopentane  (cytoplasm)
   Genes: KPNIH16_RS21500

2. Acireductone Synthase (Homo Sapiens)
   2,3-diketo-5-methylthio-1-phosphopentane + Water → 1,2-Dihydroxy-5-(Methylthio)Pent-1-En-3-One + proton + hydrogenphosphate  (cytoplasm)
   Genes: KPNIH16_RS21500

3. Acireductone Dixoygenase 1 (Homo Sapiens)
   1,2-Dihydroxy-5-(Methylthio)Pent-1-En-3-One + O2 → 2-keto-4-methylthiobutyrate + Formate + proton  (cytoplasm)
   Genes: WP_002894357.1 or KPNIH16_RS21495

4. 2-keto-4-methylthiobutyrate transamination, EC 2.6.1.5, 2.6.1.57
   2-keto-4-methylthiobutyrate + L-glutamate → 2-Oxoglutarate + L-methionine  (cytoplasm)
   Genes: KPNIH16_RS21505

5. Cysteine Transaminase, EC 2.6.1.1, 2.6.1.3
   2-Oxoglutarate + L-cysteine ⇌ L-glutamate + 3-mercaptopyruvate  (cytoplasm)
   Genes: WP_002883310.1

6. 3-Mercaptopyruvate:Cyanide Sulfurtransferase, EC 2.8.1.2
   3-mercaptopyruvate + Sulfite → Pyruvate + thiosulfate(2-)  (cytoplasm)
   Genes: KPNIH16_RS22230 or WP_002895580.1

7. 3-sulfolactate bisulfite-lyase
   3-Sulfolactate ⇌ proton + Pyruvate + Sulfite  (cytoplasm)
   Genes: KPNIH16_RS11255 or WP_002907764.1

8. cysteine synthase (Thiosulfate), EC 2.5.1.47
   O-Acetyl-L-serine + Reduced thioredoxin + thiosulfate(2-) ⇌ Acetate + L-cysteine + proton + Sulfite + Oxidized thioredoxin  (cytoplasm)
   Genes: KPNIH16_RS26330 or WP_002891871.1

9. Cysteine Desulfhydrase, EC 4.4.1.1
   L-cysteine + Water → Hydrogen sulfide + Ammonium + Pyruvate  (cytoplasm)
   Genes: KPNIH16_RS24570 or WP_004149836.1 or WP_004150915.1 or WP_002882943.1 or KPNIH16_RS24655

10. cysteine synthase, EC 2.5.1.47
   O-Acetyl-L-serine + Hydrogen sulfide → Acetate + L-cysteine + proton  (cytoplasm)
   Genes: 1128950.3.260_5.peg or 1128950.3.269_7.peg or 1128950.3.629_8.peg or 1128950.3.815_7.peg

11. O-Acetyl-L-homoserine succinate-lyase (adding cysteine), EC 2.5.1.48
   O-Acetyl-L-homoserine + L-cysteine → Acetate + L-cystathionine + proton  (cytoplasm)
   Genes: 1128950.3.3751.peg

12. Cystathionine G-Lyase, EC 4.4.1.1
   L-cystathionine + Water → 2-Oxobutanoate + L-cysteine + Ammonium  (cytoplasm)
   Genes: KPNIH16_RS24570

13. O-succinylhomoserine lyase (elimination), reversible, EC 4.2.99.9
   Water + O-Succinyl-L-homoserine ⇌ 2-Oxobutanoate + proton + Ammonium + Succinate  (cytoplasm)
   Genes: KPNIH16_RS09375

14. O-succinylhomoserine lyase reversible, EC 4.2.99.9
   L-cysteine + O-Succinyl-L-homoserine ⇌ L-cystathionine + proton + Succinate  (cytoplasm)
   Genes: KPNIH16_RS09375

15. cystathionine b-lyase, EC 4.4.1.8
   L-cystathionine + Water → L-homocysteine + Ammonium + Pyruvate  (cytoplasm)
   Genes: KPNIH16_RS24655 or WP_002882943.1 or WP_004150915.1 or WP_004149836.1

16. Adenosylhomocysteinase, EC 3.3.1.1
   S-Adenosyl-L-homocysteine + Water ⇌ Adenosine + L-homocysteine  (cytoplasm)
   Genes: KPNIH16_RS02170 or WP_004151492.1 or WP_002890202.1 or KPNIH16_RS23175 or WP_002893884.1

17. Cystathionine Beta-Synthase, EC 4.2.1.22
   L-homocysteine + L-serine → L-cystathionine + Water  (cytoplasm)
   Genes: 1128950.3.260_5.peg or 1128950.3.269_7.peg or 1128950.3.629_8.peg or 1128950.3.815_7.peg

18. homocysteine S-methyltransferase, EC 2.1.1.10
   S-Adenosyl-L-methionine + L-homocysteine → S-Adenosyl-L-homocysteine + proton + L-methionine  (cytoplasm)
   Genes: 1128950.3.918.peg

19. Methyltransferase, EC 2.1.1.-
   5 Methyltetrahydropteroyltri L glutamate + S-Adenosyl-L-homocysteine + proton ⇌ S-Adenosyl-L-methionine + Tetrahydropteroyltri L glutamate  (cytoplasm)
   Genes: WP_002909005.1 or KPNIH16_RS14840 or KPNIH16_RS05950

20. S-adenosyl-L-methionine:(S)-coclaurine-N-methyltransferase
   S-Adenosyl-L-methionine + (S)-Coclaurine ⇌ S-Adenosyl-L-homocysteine + proton + (S)-N-Methylcoclaurine  (cytoplasm)
   Genes: WP_004151628.1 or KPNIH16_RS14080

21. S-adenosylhomocysteine nucleosidase reversible, EC 3.2.2.9
   S-Adenosyl-L-homocysteine + Water ⇌ Adenine + S-Ribosyl-L-homocysteine  (cytoplasm)
   Genes: KPNIH16_RS07815 and KPNIH16_RS07815

22. S-ribosylhomocysteine cleavage enzyme, EC 4.4.1.21
   S-Ribosyl-L-homocysteine → 4,5-dihydroxy-2,3-pentanedione + L-homocysteine  (cytoplasm)
   Genes: WP_002914351.1 or KPNIH16_RS19085

23. Homocysteine Methyltransferase, EC 2.1.1.10
   L-homocysteine + S-Methyl-L-methionine → proton + 2 L-methionine  (cytoplasm)
   Genes: KPNIH16_RS23135 or WP_004144601.1

24. Methionine Adenosyltransferase, EC 2.5.1.6
   ATP + Water + L-methionine → S-Adenosyl-L-methionine + hydrogenphosphate + Diphosphate  (cytoplasm)
   Genes: KPNIH16_RS17935

25. S-adenosyl-L-methionine:S-adenosyl-L-methionine 3-amino-3-carboxypropyltransferase
   3 S-Adenosyl-L-methionine ⇌ 3 5-Methylthioadenosine + 4 proton + Nicotianamine  (cytoplasm)
   Genes: KPNIH16_RS26330 or WP_002891871.1

26. methionine g lyase, EC 4.4.1.11
   Water + L-methionine → 2-Oxobutanoate + Methanethiol + Ammonium  (cytoplasm)
   Genes: KPNIH16_RS16275

27. L-methionine methanethiol-lyase
   L-methionine ⇌ 2-Aminobut-2-enoate + Methanethiol  (cytoplasm)
   Genes: KPNIH16_RS16275

28. L-methionine-S-oxide reductase, reversible, EC 1.8.4.13, 1.8.4.14
   L-Methionine Sulfoxide + Reduced thioredoxin ⇌ Water + L-methionine + Oxidized thioredoxin  (cytoplasm)
   Genes: KPNIH16_RS12165

29. Methionine Synthase, EC 2.1.1.13
   5-Methyltetrahydrofolate + L-homocysteine → proton + L-methionine + 5,6,7,8-Tetrahydrofolate  (cytoplasm)
   Genes: 1128950.3.3498.peg

30. 5 methyltetrahydropteroyltriglutamate homocysteine S methyltransferase, EC 2.1.1.14
   5 Methyltetrahydropteroyltri L glutamate + L-homocysteine → L-methionine + Tetrahydropteroyltri L glutamate  (cytoplasm)
   Genes: 1128950.3.2619_18.peg or 1128950.3.2814_20.peg or 1128950.3.4441_18.peg

31. 3-Mercaptolactate:NAD+ Oxidoreductase, EC 1.1.1.27
   3-Mercaptolactate + Nicotinamide adenine dinucleotide ⇌ proton + 3-mercaptopyruvate + Nicotinamide adenine dinucleotide - reduced  (cytoplasm)
   Genes: WP_002904491.1 or KPNIH16_RS14010 or KPNIH16_RS06340 or KPNIH16_RS14790

32. 3-Mercaptopyruvate Sulfurtransferase, EC 2.8.1.2
   hydrogen cyanide + 3-mercaptopyruvate → proton + Pyruvate + thiocyanate  (cytoplasm)
   Genes: KPNIH16_RS22230 or WP_002895580.1

33. homoserine O-succinyltransferase, EC 2.3.1.46
   L-homoserine + Succinyl-CoA → Coenzyme A + O-Succinyl-L-homoserine  (cytoplasm)
   Genes: 1128950.3.3503.peg

34. RE3009C
   Phosphoadenosine phosphosulfate + Reduced thioredoxin → 2 proton + adenosine 3,5-bismonophosphate(4-) + Sulfite + Oxidized thioredoxin  (cytoplasm)
   Genes: (KPNIH16_RS19570 and unknown gene) or WP_002903710.1 or WP_004150844.1

35. Serine acetyltransferase (EC 2.3.1.30)
   Acetyl-CoA + L-serine → O-Acetyl-L-serine + Coenzyme A  (cytoplasm)
   Genes: 1128950.3.4366_1.peg

36. L-Serine Ammonia-Lyase Ec:4.3.1.17
   L-serine → Ammonium + Pyruvate  (cytoplasm)
   Genes: (KPNIH16_RS19685 or KPNIH16_RS16710) and (KPNIH16_RS19685 or KPNIH16_RS16710)

Genes: WP_002909005.1, KPNIH16_RS14840, KPNIH16_RS05950, KPNIH16_RS02170, WP_004151492.1, WP_002890202.1, KPNIH16_RS23175, WP_002893884.1, KPNIH16_RS07815, WP_004151628.1, KPNIH16_RS14080, KPNIH16_RS26330, WP_002891871.1, KPNIH16_RS24570, WP_004149836.1, WP_004150915.1, WP_002882943.1, KPNIH16_RS24655, 1128950.3.260_5.peg, 1128950.3.269_7.peg, 1128950.3.629_8.peg, 1128950.3.815_7.peg, WP_002883310.1, WP_002894357.1, KPNIH16_RS21495, KPNIH16_RS21500, 1128950.3.918.peg, KPNIH16_RS23135, WP_004144601.1, KPNIH16_RS22230, WP_002895580.1, 1128950.3.3503.peg, WP_002904491.1, KPNIH16_RS14010, KPNIH16_RS06340, KPNIH16_RS14790, KPNIH16_RS17935, 1128950.3.3751.peg, KPNIH16_RS16275, 1128950.3.3498.peg, KPNIH16_RS12165, 1128950.3.2619_18.peg, 1128950.3.2814_20.peg, 1128950.3.4441_18.peg, KPNIH16_RS19570, WP_002903710.1, WP_004150844.1, WP_002914351.1, KPNIH16_RS19085, 1128950.3.4366_1.peg, KPNIH16_RS09375, KPNIH16_RS11255, WP_002907764.1, KPNIH16_RS21505, KPNIH16_RS19685, KPNIH16_RS16710